One subsystem of workspaceFinalTests12thSep (franciscozorrilla/Chalmers-iGEM2018), a genome-scale metabolic model of an organism or community that the file does not name: 9 reactions.

1. HMR_0709, EC 3.1.2.2, 3.1.2.22
   H2O + palmitoyl-CoA => CoA + palmitate  (system)

2. HMR_2172, EC 3.1.2.14, 3.1.2.21
   dodecanoyl-[ACP] + H2O => [ACP] + lauric acid  (system)

3. HMR_2150, EC 2.3.1.85
   [ACP] + acetyl-CoA => acetyl-[ACP] + CoA  (system)

4. HMR_2151, EC 2.3.1.85, 2.3.1.39
   [ACP] + malonyl-CoA => CoA + malonyl-[ACP]  (system)

5. HMR_2177, EC 3.1.2.14, 3.1.2.21
   H2O + tetradecanoyl-[ACP] => [ACP] + myristic acid  (system)

6. HMR_2182, EC 3.1.2.14, 3.1.2.21
   H2O + hexadecanoyl-[ACP] => [ACP] + palmitate  (system)

7. HMR_2248, EC 3.1.2.14, 3.1.2.21
   H2O + tridecanoyl-[ACP] => [ACP] + tridecylic acid  (system)

8. HMR_2253, EC 3.1.2.14, 3.1.2.21
   H2O + pentadecanoyl-[ACP] => [ACP] + pentadecylic acid  (system)

9. HMR_2258, EC 3.1.2.14, 3.1.2.21
   H2O + heptadecanoyl-[ACP] => [ACP] + margaric acid  (system)

Subsystem: Fatty acid transfer reactions